Apolipoprotein A-I (gene APOA1, UniProt P02647, HMDBP01620, locus 11q23-q24); also called Apo-AI, ApoA-I, Apolipoprotein A-I(1-242), Apolipoprotein A1 (part 5 of 36)

Organism: Homo sapiens

Associated metabolites
TG(16:0/14:0/14:1(9Z)) (PMID 22576368); TG(16:0/14:0/18:1(11Z)) (PMID 22576368); TG(16:0/14:0/20:1(11Z)) (PMID 22576368); TG(16:0/14:0/20:3(5Z,8Z,11Z)) (PMID 22576368); TG(16:0/14:0/22:1(13Z)) (PMID 22576368); TG(16:0/14:0/24:1(15Z)) (PMID 22576368); TG(16:0/14:0/18:3(6Z,9Z,12Z)) (PMID 22576368); TG(16:0/14:0/20:2n6) (PMID 22576368); TG(16:0/14:0/20:3n6) (PMID 22576368); TG(16:0/14:0/20:4(5Z,8Z,11Z,14Z)) (PMID 22576368); TG(16:0/14:0/22:2(13Z,16Z)) (PMID 22576368); TG(16:0/14:0/22:4(7Z,10Z,13Z,16Z)) (PMID 22576368); TG(16:0/14:0/22:5(4Z,7Z,10Z,13Z,16Z)) (PMID 22576368); TG(16:0/14:0/18:3(9Z,12Z,15Z)) (PMID 22576368); TG(16:0/14:0/18:4(6Z,9Z,12Z,15Z)) (PMID 22576368); TG(16:0/14:0/20:4(8Z,11Z,14Z,17Z)) (PMID 22576368); TG(16:0/14:0/20:5(5Z,8Z,11Z,14Z,17Z)) (PMID 22576368); TG(16:0/14:0/22:5(7Z,10Z,13Z,16Z,19Z)) (PMID 22576368); TG(16:0/14:0/22:6(4Z,7Z,10Z,13Z,16Z,19Z)) (PMID 22576368); TG(16:0/14:0/O-18:0) (PMID 22576368); TG(16:0/15:0/16:0) (PMID 22576368); TG(16:0/15:0/18:0) (PMID 22576368); TG(16:0/15:0/20:0) (PMID 22576368); TG(16:0/15:0/22:0) (PMID 22576368); TG(16:0/15:0/24:0) (PMID 22576368); TG(16:0/15:0/14:1(9Z)) (PMID 22576368); TG(16:0/15:0/16:1(9Z)) (PMID 22576368); TG(16:0/15:0/18:1(11Z)) (PMID 22576368); TG(16:0/15:0/18:1(9Z)) (PMID 22576368); TG(16:0/15:0/20:1(11Z)) (PMID 22576368); TG(16:0/15:0/20:3(5Z,8Z,11Z)) (PMID 22576368); TG(16:0/15:0/22:1(13Z)) (PMID 22576368); TG(16:0/15:0/24:1(15Z)) (PMID 22576368); TG(16:0/15:0/18:2(9Z,12Z)) (PMID 22576368); TG(16:0/15:0/18:3(6Z,9Z,12Z)) (PMID 22576368); TG(16:0/15:0/20:2n6) (PMID 22576368); TG(16:0/15:0/20:3n6) (PMID 22576368); TG(16:0/15:0/20:4(5Z,8Z,11Z,14Z)) (PMID 22576368); TG(16:0/15:0/22:2(13Z,16Z)) (PMID 22576368); TG(16:0/15:0/22:4(7Z,10Z,13Z,16Z)) (PMID 22576368); TG(16:0/15:0/22:5(4Z,7Z,10Z,13Z,16Z)) (PMID 22576368); TG(16:0/15:0/18:3(9Z,12Z,15Z)) (PMID 22576368); TG(16:0/15:0/18:4(6Z,9Z,12Z,15Z)) (PMID 22576368); TG(16:0/15:0/20:4(8Z,11Z,14Z,17Z)) (PMID 22576368); TG(16:0/15:0/20:5(5Z,8Z,11Z,14Z,17Z)) (PMID 22576368); TG(16:0/15:0/22:5(7Z,10Z,13Z,16Z,19Z)) (PMID 22576368); TG(16:0/15:0/22:6(4Z,7Z,10Z,13Z,16Z,19Z)) (PMID 22576368); TG(16:0/15:0/O-18:0) (PMID 22576368); TG(16:0/16:0/22:0) (PMID 22576368); TG(16:0/16:0/24:0) (PMID 22576368); TG(16:0/16:0/14:1(9Z)) (PMID 22576368); TG(16:0/16:0/20:3(5Z,8Z,11Z)) (PMID 22576368); TG(16:0/16:0/22:1(13Z)) (PMID 22576368); TG(16:0/16:0/24:1(15Z)) (PMID 22576368); TG(16:0/16:0/18:3(6Z,9Z,12Z)) (PMID 22576368); TG(16:0/16:0/20:2n6) (PMID 22576368); TG(16:0/16:0/20:3n6) (PMID 22576368); TG(16:0/16:0/22:2(13Z,16Z)) (PMID 22576368); TG(16:0/16:0/22:4(7Z,10Z,13Z,16Z)) (PMID 22576368); TG(16:0/16:0/22:5(4Z,7Z,10Z,13Z,16Z)) (PMID 22576368); TG(16:0/16:0/18:4(6Z,9Z,12Z,15Z)) (PMID 22576368); TG(16:0/16:0/20:4(8Z,11Z,14Z,17Z)) (PMID 22576368); TG(16:0/16:0/20:5(5Z,8Z,11Z,14Z,17Z)) (PMID 22576368); TG(16:0/16:0/22:5(7Z,10Z,13Z,16Z,19Z)) (PMID 22576368); TG(16:0/16:0/O-18:0) (PMID 22576368); TG(16:0/18:0/16:0) (PMID 22576368); TG(16:0/18:0/22:0) (PMID 22576368); TG(16:0/18:0/24:0) (PMID 22576368); TG(16:0/18:0/14:1(9Z)) (PMID 22576368); TG(16:0/18:0/16:1(9Z)) (PMID 22576368); TG(16:0/18:0/18:1(11Z)) (PMID 22576368); TG(16:0/18:0/20:3(5Z,8Z,11Z)) (PMID 22576368); TG(16:0/18:0/22:1(13Z)) (PMID 22576368); TG(16:0/18:0/24:1(15Z)) (PMID 22576368); TG(16:0/18:0/18:3(6Z,9Z,12Z)) (PMID 22576368); TG(16:0/18:0/20:2n6) (PMID 22576368); TG(16:0/18:0/20:3n6) (PMID 22576368); TG(16:0/18:0/22:2(13Z,16Z)) (PMID 22576368); TG(16:0/18:0/22:4(7Z,10Z,13Z,16Z)) (PMID 22576368); TG(16:0/18:0/22:5(4Z,7Z,10Z,13Z,16Z)) (PMID 22576368); TG(16:0/18:0/18:3(9Z,12Z,15Z)) (PMID 22576368); TG(16:0/18:0/18:4(6Z,9Z,12Z,15Z)) (PMID 22576368); TG(16:0/18:0/20:4(8Z,11Z,14Z,17Z)) (PMID 22576368); TG(16:0/18:0/20:5(5Z,8Z,11Z,14Z,17Z)) (PMID 22576368); TG(16:0/18:0/22:5(7Z,10Z,13Z,16Z,19Z)) (PMID 22576368); TG(16:0/18:0/22:6(4Z,7Z,10Z,13Z,16Z,19Z)) (PMID 22576368); TG(16:0/18:0/O-18:0) (PMID 22576368); TG(16:0/20:0/16:0) (PMID 22576368); TG(16:0/20:0/18:0) (PMID 22576368); TG(16:0/20:0/22:0) (PMID 22576368); TG(16:0/20:0/24:0) (PMID 22576368); TG(16:0/20:0/14:1(9Z)) (PMID 22576368); TG(16:0/20:0/16:1(9Z)) (PMID 22576368); TG(16:0/20:0/18:1(11Z)) (PMID 22576368); TG(16:0/20:0/18:1(9Z)) (PMID 22576368); TG(16:0/20:0/20:3(5Z,8Z,11Z)) (PMID 22576368); TG(16:0/20:0/22:1(13Z)) (PMID 22576368); TG(16:0/20:0/24:1(15Z)) (PMID 22576368); TG(16:0/20:0/18:2(9Z,12Z)) (PMID 22576368); TG(16:0/20:0/18:3(6Z,9Z,12Z)) (PMID 22576368); TG(16:0/20:0/20:2n6) (PMID 22576368); TG(16:0/20:0/20:3n6) (PMID 22576368); TG(16:0/20:0/22:2(13Z,16Z)) (PMID 22576368); TG(16:0/20:0/22:4(7Z,10Z,13Z,16Z)) (PMID 22576368); TG(16:0/20:0/22:5(4Z,7Z,10Z,13Z,16Z)) (PMID 22576368); TG(16:0/20:0/18:3(9Z,12Z,15Z)) (PMID 22576368); TG(16:0/20:0/18:4(6Z,9Z,12Z,15Z)) (PMID 22576368); TG(16:0/20:0/20:4(8Z,11Z,14Z,17Z)) (PMID 22576368); TG(16:0/20:0/20:5(5Z,8Z,11Z,14Z,17Z)) (PMID 22576368); TG(16:0/20:0/22:5(7Z,10Z,13Z,16Z,19Z)) (PMID 22576368); TG(16:0/20:0/22:6(4Z,7Z,10Z,13Z,16Z,19Z)) (PMID 22576368); TG(16:0/20:0/O-18:0) (PMID 22576368); TG(16:0/22:0/16:0) (PMID 22576368); TG(16:0/22:0/18:0) (PMID 22576368); TG(16:0/22:0/20:0) (PMID 22576368); TG(16:0/22:0/22:0) (PMID 22576368); TG(16:0/22:0/24:0) (PMID 22576368); TG(16:0/22:0/14:1(9Z)) (PMID 22576368); TG(16:0/22:0/16:1(9Z)) (PMID 22576368); TG(16:0/22:0/18:1(11Z)) (PMID 22576368); TG(16:0/22:0/18:1(9Z)) (PMID 22576368); TG(16:0/22:0/20:1(11Z)) (PMID 22576368); TG(16:0/22:0/20:3(5Z,8Z,11Z)) (PMID 22576368); TG(16:0/22:0/22:1(13Z)) (PMID 22576368); TG(16:0/22:0/24:1(15Z)) (PMID 22576368); TG(16:0/22:0/18:2(9Z,12Z)) (PMID 22576368); TG(16:0/22:0/18:3(6Z,9Z,12Z)) (PMID 22576368); TG(16:0/22:0/20:2n6) (PMID 22576368); TG(16:0/22:0/20:3n6) (PMID 22576368); TG(16:0/22:0/20:4(5Z,8Z,11Z,14Z)) (PMID 22576368); TG(16:0/22:0/22:2(13Z,16Z)) (PMID 22576368); TG(16:0/22:0/22:4(7Z,10Z,13Z,16Z)) (PMID 22576368); TG(16:0/22:0/22:5(4Z,7Z,10Z,13Z,16Z)) (PMID 22576368); TG(16:0/22:0/18:3(9Z,12Z,15Z)) (PMID 22576368); TG(16:0/22:0/18:4(6Z,9Z,12Z,15Z)) (PMID 22576368); TG(16:0/22:0/20:4(8Z,11Z,14Z,17Z)) (PMID 22576368); TG(16:0/22:0/20:5(5Z,8Z,11Z,14Z,17Z)) (PMID 22576368); TG(16:0/22:0/22:5(7Z,10Z,13Z,16Z,19Z)) (PMID 22576368); TG(16:0/22:0/22:6(4Z,7Z,10Z,13Z,16Z,19Z)) (PMID 22576368); TG(16:0/22:0/O-18:0) (PMID 22576368); TG(16:0/24:0/16:0) (PMID 22576368); TG(16:0/24:0/18:0) (PMID 22576368); TG(16:0/24:0/20:0) (PMID 22576368); TG(16:0/24:0/22:0) (PMID 22576368); TG(16:0/24:0/24:0) (PMID 22576368); TG(16:0/24:0/14:1(9Z)) (PMID 22576368); TG(16:0/24:0/16:1(9Z)) (PMID 22576368); TG(16:0/24:0/18:1(11Z)) (PMID 22576368); TG(16:0/24:0/18:1(9Z)) (PMID 22576368); TG(16:0/24:0/20:1(11Z)) (PMID 22576368); TG(16:0/24:0/20:3(5Z,8Z,11Z)) (PMID 22576368); TG(16:0/24:0/22:1(13Z)) (PMID 22576368); TG(16:0/24:0/24:1(15Z)) (PMID 22576368); TG(16:0/24:0/18:2(9Z,12Z)) (PMID 22576368); TG(16:0/24:0/18:3(6Z,9Z,12Z)) (PMID 22576368); TG(16:0/24:0/20:2n6) (PMID 22576368); TG(16:0/24:0/20:3n6) (PMID 22576368); TG(16:0/24:0/20:4(5Z,8Z,11Z,14Z)) (PMID 22576368); TG(16:0/24:0/22:2(13Z,16Z)) (PMID 22576368); TG(16:0/24:0/22:4(7Z,10Z,13Z,16Z)) (PMID 22576368); TG(16:0/24:0/22:5(4Z,7Z,10Z,13Z,16Z)) (PMID 22576368); TG(16:0/24:0/18:3(9Z,12Z,15Z)) (PMID 22576368); TG(16:0/24:0/18:4(6Z,9Z,12Z,15Z)) (PMID 22576368); TG(16:0/24:0/20:4(8Z,11Z,14Z,17Z)) (PMID 22576368); TG(16:0/24:0/20:5(5Z,8Z,11Z,14Z,17Z)) (PMID 22576368); TG(16:0/24:0/22:5(7Z,10Z,13Z,16Z,19Z)) (PMID 22576368); TG(16:0/24:0/22:6(4Z,7Z,10Z,13Z,16Z,19Z)) (PMID 22576368); TG(16:0/24:0/O-18:0) (PMID 22576368); TG(16:0/14:1(9Z)/16:0) (PMID 22576368); TG(16:0/14:1(9Z)/18:0) (PMID 22576368); TG(16:0/14:1(9Z)/20:0) (PMID 22576368); TG(16:0/14:1(9Z)/22:0) (PMID 22576368); TG(16:0/14:1(9Z)/24:0) (PMID 22576368); TG(16:0/14:1(9Z)/14:1(9Z)) (PMID 22576368); TG(16:0/14:1(9Z)/16:1(9Z)) (PMID 22576368); TG(16:0/14:1(9Z)/18:1(11Z)) (PMID 22576368); TG(16:0/14:1(9Z)/18:1(9Z)) (PMID 22576368); TG(16:0/14:1(9Z)/20:1(11Z)) (PMID 22576368); TG(16:0/14:1(9Z)/20:3(5Z,8Z,11Z)) (PMID 22576368); TG(16:0/14:1(9Z)/22:1(13Z)) (PMID 22576368); TG(16:0/14:1(9Z)/24:1(15Z)) (PMID 22576368); TG(16:0/14:1(9Z)/18:2(9Z,12Z)) (PMID 22576368); TG(16:0/14:1(9Z)/18:3(6Z,9Z,12Z)) (PMID 22576368); TG(16:0/14:1(9Z)/20:2n6) (PMID 22576368); TG(16:0/14:1(9Z)/20:3n6) (PMID 22576368); TG(16:0/14:1(9Z)/20:4(5Z,8Z,11Z,14Z)) (PMID 22576368); TG(16:0/14:1(9Z)/22:2(13Z,16Z)) (PMID 22576368); TG(16:0/14:1(9Z)/22:4(7Z,10Z,13Z,16Z)) (PMID 22576368); TG(16:0/14:1(9Z)/22:5(4Z,7Z,10Z,13Z,16Z)) (PMID 22576368); TG(16:0/14:1(9Z)/18:3(9Z,12Z,15Z)) (PMID 22576368); TG(16:0/14:1(9Z)/18:4(6Z,9Z,12Z,15Z)) (PMID 22576368); TG(16:0/14:1(9Z)/20:4(8Z,11Z,14Z,17Z)) (PMID 22576368); TG(16:0/14:1(9Z)/20:5(5Z,8Z,11Z,14Z,17Z)) (PMID 22576368); TG(16:0/14:1(9Z)/22:5(7Z,10Z,13Z,16Z,19Z)) (PMID 22576368); TG(16:0/14:1(9Z)/22:6(4Z,7Z,10Z,13Z,16Z,19Z)) (PMID 22576368); TG(16:0/14:1(9Z)/O-18:0) (PMID 22576368); TG(16:0/16:1(9Z)/16:0) (PMID 22576368); TG(16:0/16:1(9Z)/22:0) (PMID 22576368); TG(16:0/16:1(9Z)/24:0) (PMID 22576368); TG(16:0/16:1(9Z)/14:1(9Z)) (PMID 22576368); TG(16:0/16:1(9Z)/18:1(11Z)) (PMID 22576368); TG(16:0/16:1(9Z)/20:3(5Z,8Z,11Z)) (PMID 22576368); TG(16:0/16:1(9Z)/22:1(13Z)) (PMID 22576368); TG(16:0/16:1(9Z)/24:1(15Z)) (PMID 22576368); TG(16:0/16:1(9Z)/18:3(6Z,9Z,12Z)) (PMID 22576368); TG(16:0/16:1(9Z)/20:2n6) (PMID 22576368); TG(16:0/16:1(9Z)/20:3n6) (PMID 22576368); TG(16:0/16:1(9Z)/22:2(13Z,16Z)) (PMID 22576368); TG(16:0/16:1(9Z)/22:4(7Z,10Z,13Z,16Z)) (PMID 22576368); TG(16:0/16:1(9Z)/22:5(4Z,7Z,10Z,13Z,16Z)) (PMID 22576368); TG(16:0/16:1(9Z)/18:3(9Z,12Z,15Z)) (PMID 22576368); TG(16:0/16:1(9Z)/18:4(6Z,9Z,12Z,15Z)) (PMID 22576368); TG(16:0/16:1(9Z)/20:4(8Z,11Z,14Z,17Z)) (PMID 22576368); TG(16:0/16:1(9Z)/20:5(5Z,8Z,11Z,14Z,17Z)) (PMID 22576368); TG(16:0/16:1(9Z)/22:5(7Z,10Z,13Z,16Z,19Z)) (PMID 22576368); TG(16:0/16:1(9Z)/22:6(4Z,7Z,10Z,13Z,16Z,19Z)) (PMID 22576368); TG(16:0/16:1(9Z)/O-18:0) (PMID 22576368); TG(16:0/18:1(11Z)/16:0) (PMID 22576368); TG(16:0/18:1(11Z)/18:0) (PMID 22576368); TG(16:0/18:1(11Z)/20:0) (PMID 22576368); TG(16:0/18:1(11Z)/22:0) (PMID 22576368); TG(16:0/18:1(11Z)/24:0) (PMID 22576368); TG(16:0/18:1(11Z)/14:1(9Z)) (PMID 22576368); TG(16:0/18:1(11Z)/16:1(9Z)) (PMID 22576368); TG(16:0/18:1(11Z)/18:1(11Z)) (PMID 22576368); TG(16:0/18:1(11Z)/18:1(9Z)) (PMID 22576368); TG(16:0/18:1(11Z)/20:1(11Z)) (PMID 22576368); TG(16:0/18:1(11Z)/20:3(5Z,8Z,11Z)) (PMID 22576368); TG(16:0/18:1(11Z)/22:1(13Z)) (PMID 22576368); TG(16:0/18:1(11Z)/24:1(15Z)) (PMID 22576368); TG(16:0/18:1(11Z)/18:2(9Z,12Z)) (PMID 22576368); TG(16:0/18:1(11Z)/18:3(6Z,9Z,12Z)) (PMID 22576368); TG(16:0/18:1(11Z)/20:2n6) (PMID 22576368); TG(16:0/18:1(11Z)/20:3n6) (PMID 22576368); TG(16:0/18:1(11Z)/20:4(5Z,8Z,11Z,14Z)) (PMID 22576368); TG(16:0/18:1(11Z)/22:2(13Z,16Z)) (PMID 22576368); TG(16:0/18:1(11Z)/22:4(7Z,10Z,13Z,16Z)) (PMID 22576368); TG(16:0/18:1(11Z)/22:5(4Z,7Z,10Z,13Z,16Z)) (PMID 22576368); TG(16:0/18:1(11Z)/18:3(9Z,12Z,15Z)) (PMID 22576368); TG(16:0/18:1(11Z)/18:4(6Z,9Z,12Z,15Z)) (PMID 22576368); TG(16:0/18:1(11Z)/20:4(8Z,11Z,14Z,17Z)) (PMID 22576368); TG(16:0/18:1(11Z)/20:5(5Z,8Z,11Z,14Z,17Z)) (PMID 22576368); TG(16:0/18:1(11Z)/22:5(7Z,10Z,13Z,16Z,19Z)) (PMID 22576368); TG(16:0/18:1(11Z)/22:6(4Z,7Z,10Z,13Z,16Z,19Z)) (PMID 22576368); TG(16:0/18:1(11Z)/O-18:0) (PMID 22576368); TG(16:0/18:1(9Z)/16:0) (PMID 22576368); TG(16:0/18:1(9Z)/18:0) (PMID 22576368); TG(16:0/18:1(9Z)/22:0) (PMID 22576368); TG(16:0/18:1(9Z)/24:0) (PMID 22576368); TG(16:0/18:1(9Z)/14:1(9Z)) (PMID 22576368); TG(16:0/18:1(9Z)/16:1(9Z)) (PMID 22576368); TG(16:0/18:1(9Z)/18:1(11Z)) (PMID 22576368); TG(16:0/18:1(9Z)/20:3(5Z,8Z,11Z)) (PMID 22576368); TG(16:0/18:1(9Z)/22:1(13Z)) (PMID 22576368); TG(16:0/18:1(9Z)/24:1(15Z)) (PMID 22576368); TG(16:0/18:1(9Z)/18:3(6Z,9Z,12Z)) (PMID 22576368); TG(16:0/18:1(9Z)/20:2n6) (PMID 22576368); TG(16:0/18:1(9Z)/20:3n6) (PMID 22576368); TG(16:0/18:1(9Z)/22:2(13Z,16Z)) (PMID 22576368); TG(16:0/18:1(9Z)/22:4(7Z,10Z,13Z,16Z)) (PMID 22576368); TG(16:0/18:1(9Z)/22:5(4Z,7Z,10Z,13Z,16Z)) (PMID 22576368); TG(16:0/18:1(9Z)/18:3(9Z,12Z,15Z)) (PMID 22576368); TG(16:0/18:1(9Z)/18:4(6Z,9Z,12Z,15Z)) (PMID 22576368); TG(16:0/18:1(9Z)/20:4(8Z,11Z,14Z,17Z)) (PMID 22576368); TG(16:0/18:1(9Z)/20:5(5Z,8Z,11Z,14Z,17Z)) (PMID 22576368); TG(16:0/18:1(9Z)/22:5(7Z,10Z,13Z,16Z,19Z)) (PMID 22576368); TG(16:0/18:1(9Z)/22:6(4Z,7Z,10Z,13Z,16Z,19Z)) (PMID 22576368); TG(16:0/18:1(9Z)/O-18:0) (PMID 22576368); TG(16:0/20:1(11Z)/16:0) (PMID 22576368); TG(16:0/20:1(11Z)/18:0) (PMID 22576368); TG(16:0/20:1(11Z)/20:0) (PMID 22576368); TG(16:0/20:1(11Z)/22:0) (PMID 22576368); TG(16:0/20:1(11Z)/24:0) (PMID 22576368); TG(16:0/20:1(11Z)/14:1(9Z)) (PMID 22576368); TG(16:0/20:1(11Z)/16:1(9Z)) (PMID 22576368); TG(16:0/20:1(11Z)/18:1(11Z)) (PMID 22576368); TG(16:0/20:1(11Z)/18:1(9Z)) (PMID 22576368); TG(16:0/20:1(11Z)/20:3(5Z,8Z,11Z)) (PMID 22576368); TG(16:0/20:1(11Z)/22:1(13Z)) (PMID 22576368); TG(16:0/20:1(11Z)/24:1(15Z)) (PMID 22576368); TG(16:0/20:1(11Z)/18:2(9Z,12Z)) (PMID 22576368); TG(16:0/20:1(11Z)/18:3(6Z,9Z,12Z)) (PMID 22576368); TG(16:0/20:1(11Z)/20:2n6) (PMID 22576368); TG(16:0/20:1(11Z)/20:3n6) (PMID 22576368); TG(16:0/20:1(11Z)/22:2(13Z,16Z)) (PMID 22576368); TG(16:0/20:1(11Z)/22:4(7Z,10Z,13Z,16Z)) (PMID 22576368); TG(16:0/20:1(11Z)/22:5(4Z,7Z,10Z,13Z,16Z)) (PMID 22576368); TG(16:0/20:1(11Z)/18:3(9Z,12Z,15Z)) (PMID 22576368); TG(16:0/20:1(11Z)/18:4(6Z,9Z,12Z,15Z)) (PMID 22576368); TG(16:0/20:1(11Z)/20:4(8Z,11Z,14Z,17Z)) (PMID 22576368); TG(16:0/20:1(11Z)/20:5(5Z,8Z,11Z,14Z,17Z)) (PMID 22576368); TG(16:0/20:1(11Z)/22:5(7Z,10Z,13Z,16Z,19Z)) (PMID 22576368); TG(16:0/20:1(11Z)/22:6(4Z,7Z,10Z,13Z,16Z,19Z)) (PMID 22576368); TG(16:0/20:1(11Z)/O-18:0) (PMID 22576368); TG(16:0/20:3(5Z,8Z,11Z)/16:0) (PMID 22576368); TG(16:0/20:3(5Z,8Z,11Z)/18:0) (PMID 22576368); TG(16:0/20:3(5Z,8Z,11Z)/20:0) (PMID 22576368); TG(16:0/20:3(5Z,8Z,11Z)/22:0) (PMID 22576368); TG(16:0/20:3(5Z,8Z,11Z)/24:0) (PMID 22576368); TG(16:0/20:3(5Z,8Z,11Z)/14:1(9Z)) (PMID 22576368); TG(16:0/20:3(5Z,8Z,11Z)/16:1(9Z)) (PMID 22576368); TG(16:0/20:3(5Z,8Z,11Z)/18:1(11Z)) (PMID 22576368); TG(16:0/20:3(5Z,8Z,11Z)/18:1(9Z)) (PMID 22576368); TG(16:0/20:3(5Z,8Z,11Z)/20:1(11Z)) (PMID 22576368); TG(16:0/20:3(5Z,8Z,11Z)/20:3(5Z,8Z,11Z)) (PMID 22576368); TG(16:0/20:3(5Z,8Z,11Z)/22:1(13Z)) (PMID 22576368); TG(16:0/20:3(5Z,8Z,11Z)/24:1(15Z)) (PMID 22576368); TG(16:0/20:3(5Z,8Z,11Z)/18:2(9Z,12Z)) (PMID 22576368); TG(16:0/20:3(5Z,8Z,11Z)/18:3(6Z,9Z,12Z)) (PMID 22576368); TG(16:0/20:3(5Z,8Z,11Z)/20:2n6) (PMID 22576368); TG(16:0/20:3(5Z,8Z,11Z)/20:3n6) (PMID 22576368); TG(16:0/20:3(5Z,8Z,11Z)/20:4(5Z,8Z,11Z,14Z)) (PMID 22576368); TG(16:0/20:3(5Z,8Z,11Z)/22:2(13Z,16Z)) (PMID 22576368); TG(16:0/20:3(5Z,8Z,11Z)/22:4(7Z,10Z,13Z,16Z)) (PMID 22576368); TG(16:0/20:3(5Z,8Z,11Z)/22:5(4Z,7Z,10Z,13Z,16Z)) (PMID 22576368); TG(16:0/20:3(5Z,8Z,11Z)/18:3(9Z,12Z,15Z)) (PMID 22576368); TG(16:0/20:3(5Z,8Z,11Z)/18:4(6Z,9Z,12Z,15Z)) (PMID 22576368); TG(16:0/20:3(5Z,8Z,11Z)/20:4(8Z,11Z,14Z,17Z)) (PMID 22576368); TG(16:0/20:3(5Z,8Z,11Z)/20:5(5Z,8Z,11Z,14Z,17Z)) (PMID 22576368); TG(16:0/20:3(5Z,8Z,11Z)/22:5(7Z,10Z,13Z,16Z,19Z)) (PMID 22576368); TG(16:0/20:3(5Z,8Z,11Z)/22:6(4Z,7Z,10Z,13Z,16Z,19Z)) (PMID 22576368); TG(16:0/20:3(5Z,8Z,11Z)/O-18:0) (PMID 22576368); TG(16:0/22:1(13Z)/16:0) (PMID 22576368); TG(16:0/22:1(13Z)/18:0) (PMID 22576368); TG(16:0/22:1(13Z)/20:0) (PMID 22576368); TG(16:0/22:1(13Z)/22:0) (PMID 22576368); TG(16:0/22:1(13Z)/24:0) (PMID 22576368); TG(16:0/22:1(13Z)/14:1(9Z)) (PMID 22576368); TG(16:0/22:1(13Z)/16:1(9Z)) (PMID 22576368); TG(16:0/22:1(13Z)/18:1(11Z)) (PMID 22576368); TG(16:0/22:1(13Z)/18:1(9Z)) (PMID 22576368); TG(16:0/22:1(13Z)/20:1(11Z)) (PMID 22576368); TG(16:0/22:1(13Z)/20:3(5Z,8Z,11Z)) (PMID 22576368); TG(16:0/22:1(13Z)/22:1(13Z)) (PMID 22576368); TG(16:0/22:1(13Z)/24:1(15Z)) (PMID 22576368); TG(16:0/22:1(13Z)/18:2(9Z,12Z)) (PMID 22576368); TG(16:0/22:1(13Z)/18:3(6Z,9Z,12Z)) (PMID 22576368); TG(16:0/22:1(13Z)/20:2n6) (PMID 22576368); TG(16:0/22:1(13Z)/20:3n6) (PMID 22576368); TG(16:0/22:1(13Z)/20:4(5Z,8Z,11Z,14Z)) (PMID 22576368); TG(16:0/22:1(13Z)/22:2(13Z,16Z)) (PMID 22576368); TG(16:0/22:1(13Z)/22:4(7Z,10Z,13Z,16Z)) (PMID 22576368); TG(16:0/22:1(13Z)/22:5(4Z,7Z,10Z,13Z,16Z)) (PMID 22576368); TG(16:0/22:1(13Z)/18:3(9Z,12Z,15Z)) (PMID 22576368); TG(16:0/22:1(13Z)/18:4(6Z,9Z,12Z,15Z)) (PMID 22576368); TG(16:0/22:1(13Z)/20:4(8Z,11Z,14Z,17Z)) (PMID 22576368); TG(16:0/22:1(13Z)/20:5(5Z,8Z,11Z,14Z,17Z)) (PMID 22576368); TG(16:0/22:1(13Z)/22:5(7Z,10Z,13Z,16Z,19Z)) (PMID 22576368); TG(16:0/22:1(13Z)/22:6(4Z,7Z,10Z,13Z,16Z,19Z)) (PMID 22576368); TG(16:0/22:1(13Z)/O-18:0) (PMID 22576368); TG(16:0/24:1(15Z)/16:0) (PMID 22576368); TG(16:0/24:1(15Z)/18:0) (PMID 22576368); TG(16:0/24:1(15Z)/20:0) (PMID 22576368); TG(16:0/24:1(15Z)/22:0) (PMID 22576368); TG(16:0/24:1(15Z)/24:0) (PMID 22576368); TG(16:0/24:1(15Z)/14:1(9Z)) (PMID 22576368); TG(16:0/24:1(15Z)/16:1(9Z)) (PMID 22576368); TG(16:0/24:1(15Z)/18:1(11Z)) (PMID 22576368); TG(16:0/24:1(15Z)/18:1(9Z)) (PMID 22576368); TG(16:0/24:1(15Z)/20:1(11Z)) (PMID 22576368); TG(16:0/24:1(15Z)/20:3(5Z,8Z,11Z)) (PMID 22576368); TG(16:0/24:1(15Z)/22:1(13Z)) (PMID 22576368); TG(16:0/24:1(15Z)/24:1(15Z)) (PMID 22576368); TG(16:0/24:1(15Z)/18:2(9Z,12Z)) (PMID 22576368); TG(16:0/24:1(15Z)/18:3(6Z,9Z,12Z)) (PMID 22576368); TG(16:0/24:1(15Z)/20:2n6) (PMID 22576368); TG(16:0/24:1(15Z)/20:3n6) (PMID 22576368); TG(16:0/24:1(15Z)/20:4(5Z,8Z,11Z,14Z)) (PMID 22576368); TG(16:0/24:1(15Z)/22:2(13Z,16Z)) (PMID 22576368); TG(16:0/24:1(15Z)/22:4(7Z,10Z,13Z,16Z)) (PMID 22576368); TG(16:0/24:1(15Z)/22:5(4Z,7Z,10Z,13Z,16Z)) (PMID 22576368); TG(16:0/24:1(15Z)/18:3(9Z,12Z,15Z)) (PMID 22576368); TG(16:0/24:1(15Z)/18:4(6Z,9Z,12Z,15Z)) (PMID 22576368); TG(16:0/24:1(15Z)/20:4(8Z,11Z,14Z,17Z)) (PMID 22576368); TG(16:0/24:1(15Z)/20:5(5Z,8Z,11Z,14Z,17Z)) (PMID 22576368); TG(16:0/24:1(15Z)/22:5(7Z,10Z,13Z,16Z,19Z)) (PMID 22576368); TG(16:0/24:1(15Z)/22:6(4Z,7Z,10Z,13Z,16Z,19Z)) (PMID 22576368); TG(16:0/24:1(15Z)/O-18:0) (PMID 22576368); TG(16:0/18:2(9Z,12Z)/16:0) (PMID 22576368); TG(16:0/18:2(9Z,12Z)/18:0) (PMID 22576368); TG(16:0/18:2(9Z,12Z)/22:0) (PMID 22576368); TG(16:0/18:2(9Z,12Z)/24:0) (PMID 22576368); TG(16:0/18:2(9Z,12Z)/14:1(9Z)) (PMID 22576368); TG(16:0/18:2(9Z,12Z)/16:1(9Z)) (PMID 22576368); TG(16:0/18:2(9Z,12Z)/18:1(11Z)) (PMID 22576368); TG(16:0/18:2(9Z,12Z)/18:1(9Z)) (PMID 22576368); TG(16:0/18:2(9Z,12Z)/20:3(5Z,8Z,11Z)) (PMID 22576368); TG(16:0/18:2(9Z,12Z)/22:1(13Z)) (PMID 22576368); TG(16:0/18:2(9Z,12Z)/24:1(15Z)) (PMID 22576368); TG(16:0/18:2(9Z,12Z)/18:3(6Z,9Z,12Z)) (PMID 22576368); TG(16:0/18:2(9Z,12Z)/20:2n6) (PMID 22576368); TG(16:0/18:2(9Z,12Z)/20:3n6) (PMID 22576368); TG(16:0/18:2(9Z,12Z)/22:2(13Z,16Z)) (PMID 22576368); TG(16:0/18:2(9Z,12Z)/22:4(7Z,10Z,13Z,16Z)) (PMID 22576368); TG(16:0/18:2(9Z,12Z)/22:5(4Z,7Z,10Z,13Z,16Z)) (PMID 22576368); TG(16:0/18:2(9Z,12Z)/18:3(9Z,12Z,15Z)) (PMID 22576368); TG(16:0/18:2(9Z,12Z)/18:4(6Z,9Z,12Z,15Z)) (PMID 22576368); TG(16:0/18:2(9Z,12Z)/20:4(8Z,11Z,14Z,17Z)) (PMID 22576368); TG(16:0/18:2(9Z,12Z)/20:5(5Z,8Z,11Z,14Z,17Z)) (PMID 22576368); TG(16:0/18:2(9Z,12Z)/22:5(7Z,10Z,13Z,16Z,19Z)) (PMID 22576368); TG(16:0/18:2(9Z,12Z)/22:6(4Z,7Z,10Z,13Z,16Z,19Z)) (PMID 22576368); TG(16:0/18:2(9Z,12Z)/O-18:0) (PMID 22576368); TG(16:0/18:3(6Z,9Z,12Z)/16:0) (PMID 22576368); TG(16:0/18:3(6Z,9Z,12Z)/18:0) (PMID 22576368); TG(16:0/18:3(6Z,9Z,12Z)/20:0) (PMID 22576368); TG(16:0/18:3(6Z,9Z,12Z)/22:0) (PMID 22576368); TG(16:0/18:3(6Z,9Z,12Z)/24:0) (PMID 22576368); TG(16:0/18:3(6Z,9Z,12Z)/14:1(9Z)) (PMID 22576368); TG(16:0/18:3(6Z,9Z,12Z)/16:1(9Z)) (PMID 22576368); TG(16:0/18:3(6Z,9Z,12Z)/18:1(11Z)) (PMID 22576368); TG(16:0/18:3(6Z,9Z,12Z)/18:1(9Z)) (PMID 22576368); TG(16:0/18:3(6Z,9Z,12Z)/20:1(11Z)) (PMID 22576368); TG(16:0/18:3(6Z,9Z,12Z)/20:3(5Z,8Z,11Z)) (PMID 22576368); TG(16:0/18:3(6Z,9Z,12Z)/22:1(13Z)) (PMID 22576368); TG(16:0/18:3(6Z,9Z,12Z)/24:1(15Z)) (PMID 22576368); TG(16:0/18:3(6Z,9Z,12Z)/18:2(9Z,12Z)) (PMID 22576368); TG(16:0/18:3(6Z,9Z,12Z)/18:3(6Z,9Z,12Z)) (PMID 22576368); TG(16:0/18:3(6Z,9Z,12Z)/20:2n6) (PMID 22576368); TG(16:0/18:3(6Z,9Z,12Z)/20:3n6) (PMID 22576368); TG(16:0/18:3(6Z,9Z,12Z)/20:4(5Z,8Z,11Z,14Z)) (PMID 22576368); TG(16:0/18:3(6Z,9Z,12Z)/22:2(13Z,16Z)) (PMID 22576368); TG(16:0/18:3(6Z,9Z,12Z)/22:4(7Z,10Z,13Z,16Z)) (PMID 22576368); TG(16:0/18:3(6Z,9Z,12Z)/22:5(4Z,7Z,10Z,13Z,16Z)) (PMID 22576368); TG(16:0/18:3(6Z,9Z,12Z)/18:3(9Z,12Z,15Z)) (PMID 22576368); TG(16:0/18:3(6Z,9Z,12Z)/18:4(6Z,9Z,12Z,15Z)) (PMID 22576368); TG(16:0/18:3(6Z,9Z,12Z)/20:4(8Z,11Z,14Z,17Z)) (PMID 22576368); TG(16:0/18:3(6Z,9Z,12Z)/20:5(5Z,8Z,11Z,14Z,17Z)) (PMID 22576368); TG(16:0/18:3(6Z,9Z,12Z)/22:5(7Z,10Z,13Z,16Z,19Z)) (PMID 22576368); TG(16:0/18:3(6Z,9Z,12Z)/22:6(4Z,7Z,10Z,13Z,16Z,19Z)) (PMID 22576368); TG(16:0/18:3(6Z,9Z,12Z)/O-18:0) (PMID 22576368); TG(16:0/20:2n6/16:0) (PMID 22576368); TG(16:0/20:2n6/18:0) (PMID 22576368); TG(16:0/20:2n6/20:0) (PMID 22576368); TG(16:0/20:2n6/22:0) (PMID 22576368); TG(16:0/20:2n6/24:0) (PMID 22576368); TG(16:0/20:2n6/14:1(9Z)) (PMID 22576368); TG(16:0/20:2n6/16:1(9Z)) (PMID 22576368); TG(16:0/20:2n6/18:1(11Z)) (PMID 22576368); TG(16:0/20:2n6/18:1(9Z)) (PMID 22576368); TG(16:0/20:2n6/20:1(11Z)) (PMID 22576368); TG(16:0/20:2n6/20:3(5Z,8Z,11Z)) (PMID 22576368); TG(16:0/20:2n6/22:1(13Z)) (PMID 22576368); TG(16:0/20:2n6/24:1(15Z)) (PMID 22576368); TG(16:0/20:2n6/18:2(9Z,12Z)) (PMID 22576368); TG(16:0/20:2n6/18:3(6Z,9Z,12Z)) (PMID 22576368); TG(16:0/20:2n6/20:2n6) (PMID 22576368); TG(16:0/20:2n6/20:3n6) (PMID 22576368); TG(16:0/20:2n6/20:4(5Z,8Z,11Z,14Z)) (PMID 22576368); TG(16:0/20:2n6/22:2(13Z,16Z)) (PMID 22576368); TG(16:0/20:2n6/22:4(7Z,10Z,13Z,16Z)) (PMID 22576368); TG(16:0/20:2n6/22:5(4Z,7Z,10Z,13Z,16Z)) (PMID 22576368); TG(16:0/20:2n6/18:3(9Z,12Z,15Z)) (PMID 22576368); TG(16:0/20:2n6/18:4(6Z,9Z,12Z,15Z)) (PMID 22576368); TG(16:0/20:2n6/20:4(8Z,11Z,14Z,17Z)) (PMID 22576368); TG(16:0/20:2n6/20:5(5Z,8Z,11Z,14Z,17Z)) (PMID 22576368); TG(16:0/20:2n6/22:5(7Z,10Z,13Z,16Z,19Z)) (PMID 22576368); TG(16:0/20:2n6/22:6(4Z,7Z,10Z,13Z,16Z,19Z)) (PMID 22576368); TG(16:0/20:2n6/O-18:0) (PMID 22576368); TG(16:0/20:3n6/16:0) (PMID 22576368); TG(16:0/20:3n6/18:0) (PMID 22576368); TG(16:0/20:3n6/20:0) (PMID 22576368); TG(16:0/20:3n6/22:0) (PMID 22576368); TG(16:0/20:3n6/24:0) (PMID 22576368); TG(16:0/20:3n6/14:1(9Z)) (PMID 22576368); TG(16:0/20:3n6/16:1(9Z)) (PMID 22576368); TG(16:0/20:3n6/18:1(11Z)) (PMID 22576368); TG(16:0/20:3n6/18:1(9Z)) (PMID 22576368); TG(16:0/20:3n6/20:1(11Z)) (PMID 22576368); TG(16:0/20:3n6/20:3(5Z,8Z,11Z)) (PMID 22576368); TG(16:0/20:3n6/22:1(13Z)) (PMID 22576368); TG(16:0/20:3n6/24:1(15Z)) (PMID 22576368); TG(16:0/20:3n6/18:2(9Z,12Z)) (PMID 22576368); TG(16:0/20:3n6/18:3(6Z,9Z,12Z)) (PMID 22576368); TG(16:0/20:3n6/20:2n6) (PMID 22576368); TG(16:0/20:3n6/20:3n6) (PMID 22576368); TG(16:0/20:3n6/20:4(5Z,8Z,11Z,14Z)) (PMID 22576368); TG(16:0/20:3n6/22:2(13Z,16Z)) (PMID 22576368); TG(16:0/20:3n6/22:4(7Z,10Z,13Z,16Z)) (PMID 22576368); TG(16:0/20:3n6/22:5(4Z,7Z,10Z,13Z,16Z)) (PMID 22576368); TG(16:0/20:3n6/18:3(9Z,12Z,15Z)) (PMID 22576368)